Glycine, serine, alanine, and threonine metabolism in Citrobacter sp KTE30
Subsystem of AGORA2 Citrobacter sp KTE30, a genome-scale metabolic model of Citrobacter sp KTE30, version 2.01. It holds 18 reactions and 24 genes.

1. aspartate kinase, irreversible (ASPKi)
   L-aspartate + ATP => 4-Phospho-L-aspartate + ADP  (cytosol)
   Genes: WC1_RS22405 or WC1_RS20615 or WC1_RS00325 or WC1_RS11525

2. aspartate-semialdehyde dehydrogenase (ASAD), EC 1.2.1.11
   L-Aspartate 4-semialdehyde + NADP+ + phosphate <=> 4-Phospho-L-aspartate + H+ + NADPH  (cytosol)
   Genes: WC1_RS02775

3. homoserine dehydrogenase (NADH) (HSDx), EC 1.1.1.3
   L-homoserine + NAD+ <=> L-Aspartate 4-semialdehyde + H+ + NADH  (cytosol)
   Genes: WC1_RS20615 or WC1_RS00325

4. homoserine dehydrogenase (NADPH) (HSDy), EC 1.1.1.3
   L-homoserine + NADP+ <=> L-Aspartate 4-semialdehyde + H+ + NADPH  (cytosol)
   Genes: WC1_RS20615 or WC1_RS00325

5. homoserine kinase (HSK), EC 2.7.1.39
   ATP + L-homoserine => ADP + H+ + O-phosphonato-L-homoserine(2-)  (cytosol)
   Genes: WC1_RS20610

6. Threonine Synthase (THRS), EC 4.2.3.1
   H2O + O-phosphonato-L-homoserine(2-) => phosphate + L-threonine  (cytosol)
   Genes: WC1_RS20605

7. Threonine aldolase (THRAi)
   L-threonine => Acetaldehyde + Glycine  (cytosol)
   Genes: WC1_RS09280

8. glycine-cleavage complex (GCCa), EC 1.4.4.2
   Glycine + H+ + Lipoylprotein => S-Aminomethyldihydrolipoylprotein + CO2  (cytosol)
   Genes: WC1_RS05235

9. glycine cleavage complex (GCCb), EC 2.1.2.10
   S-Aminomethyldihydrolipoylprotein + 5,6,7,8-Tetrahydrofolate => Dihydrolipolprotein + 5,10-Methylenetetrahydrofolate + Ammonium  (cytosol)
   Genes: WC1_RS05225 and WC1_RS05230

10. glycine-cleavage complex (GCCc), EC 1.8.1.4
   Dihydrolipolprotein + NAD+ => H+ + Lipoylprotein + NADH  (cytosol)
   Genes: WC1_RS20065 or (WC1_RS05230 and WC1_RS05235) or (WC1_RS05230 and unknown genes

11. Glycine Hydroxymethyltransferase, Reversible (GHMT2r), EC 2.1.2.1
   L-serine + 5,6,7,8-Tetrahydrofolate <=> Glycine + H2O + 5,10-Methylenetetrahydrofolate  (cytosol)
   Genes: WC1_RS07280

12. glycine C-acetyltransferase irreversible (GLYATi)
   Acetyl-CoA + Glycine => L-2-amino-3-oxobutanoic acid + CoA  (cytosol)
   Genes: WC1_RS02000

13. L-threonine dehydrogenase (THRD), EC 1.1.1.103
   NAD+ + L-threonine => L-2-amino-3-oxobutanoic acid + H+ + NADH  (cytosol)
   Genes: WC1_RS02005

14. L-Threonine Deaminase (THRD_L), EC 4.3.1.19
   L-threonine => 2-Oxobutanoate + Ammonium  (cytosol)
   Genes: WC1_RS04220 or WC1_RS01150

15. 3-Phospho-D-glycerateNAD+ 2-oxidoreductase (PGCDr), EC 1.1.1.95
   3-Phospho-D-glycerate + NAD+ <=> 3-phosphonatooxypyruvate(3-) + H+ + NADH  (cytosol)
   Genes: WC1_RS19590 or WC1_RS05190

16. Phosphoserine Transaminase (PSERT), EC 2.6.1.52
   3-phosphonatooxypyruvate(3-) + L-glutamate => 2-Oxoglutarate + O-Phospho-L-serine  (cytosol)
   Genes: WC1_RS16175

17. Phosphoserine Phosphatase (L-Serine) (PSP_L), EC 3.1.3.3
   H2O + O-Phospho-L-serine => phosphate + L-serine  (cytosol)
   Genes: WC1_RS23225 or WC1_RS08950 or WC1_RS20690

18. d_Serine deaminase (SERD_D), EC 4.3.1.18
   D-serine => Ammonium + Pyruvate  (cytosol)
   Genes: WC1_RS01500